One subsystem of workspaceWorkingMsiModel25Aug (franciscozorrilla/Chalmers-iGEM2018), a genome-scale metabolic model of an organism or community that the file does not name: 21 reactions and 39 genes.

1. HMR_5130, EC 6.1.1.1
   ATP + tRNA(tyr) + tyrosine -> AMP + L-tyrosyl-tRNA(tyr) + PPi  (system)
   Genes: YARS or YARS2

2. HMR_5131, EC 6.1.1.7
   alanine + ATP + tRNA(ala) -> AMP + L-alanyl-tRNA(ala) + PPi  (system)
   Genes: AARS or AARS2

3. HMR_5132, EC 6.1.1.19
   arginine + ATP + tRNA(arg) -> AMP + L-arginyl-tRNA(arg) + PPi  (system)
   Genes: RARS or RARS2

4. HMR_5133, EC 6.1.1.22
   asparagine + ATP + tRNA(asn) -> AMP + L-asparaginyl-tRNA(asn) + PPi  (system)
   Genes: NARS or NARS2

5. HMR_5134, EC 6.1.1.12
   aspartate + ATP + tRNA(asp) -> AMP + L-aspartyl-tRNA(asp) + PPi  (system)
   Genes: DARS or DARS2

6. HMR_5135, EC 6.1.1.16
   ATP + cysteine + tRNA(cys) -> AMP + L-cysteinyl-tRNA(cys) + PPi  (system)
   Genes: CARS or CARS2

7. HMR_5136, EC 6.1.1.18
   ATP + glutamine + tRNA(gln) -> AMP + L-glutaminyl-tRNA(gln) + PPi  (system)
   Genes: QARS

8. HMR_5137, EC 6.1.1.17
   ATP + glutamate + tRNA(glu) -> AMP + L-glutamyl-tRNA(glu) + PPi  (system)
   Genes: EARS2 or EPRS

9. HMR_5138, EC 6.1.1.14
   ATP + glycine + tRNA(gly) -> AMP + glycyl-tRNA(gly) + PPi  (system)
   Genes: GARS

10. HMR_5139, EC 6.1.1.21
   ATP + histidine + tRNA(his) -> AMP + L-histidyl-tRNA(his) + PPi  (system)
   Genes: HARS2 or HARS

11. HMR_5140, EC 6.1.1.5
   ATP + isoleucine + tRNA(ile) -> AMP + L-isoleucyl-tRNA(ile) + PPi  (system)
   Genes: IARS2 or IARS

12. HMR_5141, EC 6.1.1.4
   ATP + leucine + tRNA(leu) -> AMP + L-leucyl-tRNA(leu) + PPi  (system)
   Genes: LARS2 or LARS

13. HMR_5142, EC 6.1.1.6
   ATP + lysine + tRNA(lys) -> AMP + L-lysyl-tRNA(lys) + PPi  (system)
   Genes: KARS

14. HMR_5143, EC 6.1.1.10
   ATP + methionine + tRNA(met) -> AMP + L-methionyl-tRNA(met) + PPi  (system)
   Genes: MARS or MARS2

15. HMR_5144, EC 2.1.2.9
   10-formyl-THF + L-methionyl-tRNA(met) -> N-formylmethionyl-tRNA + THF  (system)
   Genes: MTFMT

16. HMR_5145, EC 6.1.1.20
   ATP + phenylalanine + tRNA(phe) -> AMP + L-phenylalanyl-tRNA(phe) + PPi  (system)
   Genes: FARSB or FARS2 or FARSA

17. HMR_5146, EC 6.1.1.15
   ATP + proline + tRNA(pro) -> AMP + L-prolyl-tRNA(pro) + PPi  (system)
   Genes: EPRS or PARS2

18. HMR_5147, EC 6.1.1.11
   ATP + serine + tRNA(ser) -> AMP + L-seryl-tRNA(ser) + PPi  (system)
   Genes: SARS or SARS2

19. HMR_5148, EC 6.1.1.3
   ATP + threonine + tRNA(thr) -> AMP + L-threonyl-tRNA(thr) + PPi  (system)
   Genes: TARS or TARS2 or TARSL2

20. HMR_5149, EC 6.1.1.2
   ATP + tRNA(trp) + tryptophan -> AMP + L-tryptophanyl-tRNA(trp) + PPi  (system)
   Genes: WARS2 or WARS

21. HMR_5150, EC 6.1.1.9
   ATP + tRNA(val) + valine -> AMP + L-valyl-tRNA(val) + PPi  (system)
   Genes: VARS2 or VARS

Subsystem: Aminoacyl-tRNA biosynthesis